426430.24 (emmamglass/PATHGENN), a genome-scale metabolic model of Staphylococcus aureus subsp. aureus str. Newman: subsystems with one or two reactions
The model file names no subsystems; reactions are grouped by the subsystem or pathway that their identifiers have in BiGG, VMH, KEGG or MetaCyc, so a group may be only a fragment of its pathway.
Identifiers like pve:UC34_06905 are KEGG genes, often of other species, which seem to stand in for this genome's matching genes.

Steroid degradation
1. Androsta-1,4-Diene-3,17-Dione,Nadh:Oxygen Oxidoreductase (9Alpha-Hydroxylating), EC 1.14.13.142
   1,4-Androstadiene-3,17-dione + NADH + O2 + H+ -> 9alpha-Hydroxyandrosta-1,4-diene-3,17-dione + NAD + H2O  (cytosol)
   Genes: pve:UC34_06905

base-degraded thiamine salvage
1. 4-amino-5-aminomethyl-2-methylpyrimidine aminohydrolase, EC 3.5.99.2
   NH3 + Toxopyrimidine -> (4-amino-2-methylpyrimidin-5-yl)methanaminium + H2O + H+  (cytosol)
   Genes: sau:SA1897

Carbon fixation in photosynthetic organisms
1. Transketolase, Putative, EC 2.2.1.1
   D-fructose-6-phosphate + Glyceraldehyde3-phosphate <-> D-Xylulose5-phosphate + D-Erythrose4-phosphate  (cytosol)
   Genes: apv:Apar_0129 or sae:NWMN_1254
2. Sedoheptulose 1,7-Bisphosphate D-Glyceraldehyde-3-Phosphate-Lyase, EC 4.1.2.-, 4.1.2.13
   Glycerone-phosphate + D-Erythrose4-phosphate <-> Sedoheptulose 1,7-bisphosphate  (cytosol)
   Genes: sau:SA1927 or sac:SACOL2622

Phenylpropanoid biosynthesis
1. Beta-D-Glucosyl-2-Coumarinate Glucohydrolase, EC 3.2.1.21
   beta-D-Glucosyl-2-coumarinate + H2O <-> 2-Coumarinate + beta-D-Glucose  (cytosol)
   Genes: mfol:DXT68_14260
2. S-Adenosyl-L-Methionine:Caffeoyl-Coa 3-O-Methyltransferase, EC 2.1.1.104
   5-Hydroxyferuloyl-CoA + S-Adenosyl-L-methionine <-> Sinapoyl-CoA + S-Adenosyl-homocysteine + H+  (cytosol)
   Genes: bce:BC4378

Caprolactam degradation
1. epsilon-Caprolactone lactonohydrolase, EC 3.1.1.-, 3.1.1.17
   2-Oxepanone + H2O -> 6-Hydroxyhexanoate + H+  (cytosol)
   Genes: brev:E7T10_04630 or lyg:C1N55_02070 or seq:SZO_15360 or lmoi:VV02_16325 or lmoi:VV02_08280
2. N-cyclohexylformamide hydro-lyase, EC 4.2.1.103
   N-Cyclohexylformamide + H+ <-> Cyclohexyl isocyanide + H2O  (cytosol)
   Genes: bdf:WI26_18185

superpathway of seleno-compound metabolism
1. O3-Acetyl-L-serine acetate-lyase (adding hydrogen sulfide), EC 2.5.1.47
   O-Acetyl-L-serine + Selenide <-> Selenocysteine + Acetate  (cytosol)
   Genes: sesp:BN6_39490 or sau:SA0471 or carc:NY10_1407

beta-alanine biosynthesis II
1. Propionate--Coa Ligase, EC 6.2.1.1, 6.2.1.17
   ATP + CoA + Propionate -> Propionyl-CoA + PPi + AMP + H+  (cytosol)
   Genes: lok:Loa_02491 or sax:USA300HOU_1722 or sae:NWMN_2506

glycerol degradation V
1. Phosphoenolpyruvate:glycerone phosphotransferase, EC 2.7.1.121
   Glycerone + Phosphoenolpyruvate -> Pyruvate + Glycerone-phosphate  (cytosol)
   Genes: sac:SACOL0708 or sah:SaurJH1_0688 or sav:SAV0652 or cale:FDN13_06220 or cai:Caci_1098

pyruvate fermentation to acetate and lactate I
1. Pyruvate Dehydrogenase, EC 1.2.1.-, 1.2.1.M10, 1.2.4.1
   NAD + CoA + Pyruvate <-> NADH + CO2 + Acetyl-CoA  (cytosol)
   Genes: sau:SA0946 or sau:SA0944 or sam:MW0978 or sam:MW1471 or sau:SA0943-1

superpathway of cytosolic glycolysis (plants), pyruvate dehydrogenase and TCA cycle
1. 2-Oxoglutarate dehydrogenase complex, EC 1.2.1.M9, 1.2.4.2, 1.8.1.4
   NAD + CoA + 2-Oxoglutarate <-> Succinyl-CoA + NADH + CO2  (cytosol)
   Genes: sau:SA0946 or sam:MW1302 or sas:SAS1356 or sam:MW1471

Ether lipid metabolism
1. R07385, EC 3.1.4.4
   Plasmenylethanolamine + H2O <-> Aminoethanol + 2-Acyl-1-(1-alkenyl)-sn-glycero-3-phosphate + H+  (cytosol)
   Genes: tbd:Tbd_1474
2. Plasmenylethanolamine ethanolamine phosphohydrolase, EC 3.1.4.3
   H2O + Plasmenylethanolamine <-> 1-Alkenyl-2-acylglycerol + H+ + Phosphoethanolamine  (cytosol)
   Genes: suf:SARLGA251_18220 or sam:MW1940

Carbon fixation pathways in prokaryotes
1. Propanoyl-Coa:Nadp+ 2-Oxidoreductase, Nucleus, EC 1.3.1.-, 1.3.1.84
   NADP + Propionyl-CoA <-> Acrylyl-CoA + NADPH + H+  (cytosol)
   Genes: sam:MW2291

N-Glycan biosynthesis
1. Dolichyl-phosphate beta-glucosyltransferase, EC 2.4.1.117
   Dolichyl phosphate + UDP-glucose + H+ <-> Dolichyl beta-D-glucosyl phosphate + UDP  (cytosol)
   Genes: asoc:CB4_04185

Lipoic acid metabolism
1. ATP:lipoate adenylyltransferase, EC 2.7.7.63
   (R)-Lipoic acid + ATP -> PPi + Lipoyl-AMP  (cytosol)
   Genes: sam:MW0908 or sac:SACOL0398 or chy:CHY_0495 or elm:ELI_1701
2. rxn07585, EC 2.7.7.63
   Lipoyl-AMP + Apoprotein <-> Protein N6-(lipoyl)lysine + AMP + 2 H+  (cytosol)
   Genes: sam:MW0908 or sac:SACOL0398 or chy:CHY_0495 or elm:ELI_1701

ribose phosphorylation
1. D-Ribose Pyranase, EC 5.-.-.-, 5.4.99.-, 5.4.99.62
   Ribose <-> beta-D-Ribofuranose  (cytosol)
   Genes: sau:SA0259

molybdenum cofactor biosynthesis
1. ATP:molybdopterin adenylyltransferase, EC 2.7.7.75
   Molybdopterin + ATP <-> 5'-O-{[({[(5aR,8R,9aR)-2-amino-4-oxo-6-sulfanyl-7-sulfido-3,5,5a,8,9a,10-hexahydro-4H-pyrano[3,2-g]pteridin-8-yl]methoxy}phosphinato)oxy]phosphinato}adenosine + PPi  (cytosol)
   Genes: sam:MW2193
2. Adenylyl-Molybdopterin:Molybdate Molybdate Transferase (Amp-Forming), EC 2.10.1.1
   Molybdate + 5'-O-{[({[(5aR,8R,9aR)-2-amino-4-oxo-6-sulfanyl-7-sulfido-3,5,5a,8,9a,10-hexahydro-4H-pyrano[3,2-g]pteridin-8-yl]methoxy}phosphinato)oxy]phosphinato}adenosine + H+ <-> Mo-molybdopterin + H2O + AMP  (cytosol)
   Genes: sac:SACOL2266 or aai:AARI_04680 or iva:Isova_2221

C5-Branched dibasic acid metabolism
1. Itaconate--CoA ligase (ADP-forming), EC 6.2.1.5
   Itaconate + ATP + CoA <-> Itaconyl-CoA + ADP + Phosphate  (cytosol)
   Genes: sau:SA1088 or sau:SA1089

Steroid biosynthesis
1. Farnesyl-diphosphate:farnesyl-diphosphate farnesyltransferase, EC 2.5.1.-, 2.5.1.103, 2.5.1.21
   2 Farnesyldiphosphate -> PPi + H+ + Presqualene diphosphate  (cytosol)
   Genes: sam:MW2483

Aminoacyl-tRNA biosynthesis
1. Glu-Trna(Gln):L-Glutamine Amido-Ligase(Adp-Forming), EC 6.3.5.7
   Glu-tRNA(Gln) + H2O + ATP + L-Glutamine <-> Gln-tRNA(Gln) + ADP + Phosphate + L-Glutamate + H+  (cytosol)
   Genes: sac:SACOL1961 or sae:NWMN_1839 or sau:SA1715
2. Asp-tRNA(Asn):L-glutamine amido-ligase (ADP-forming), EC 6.3.5.6
   Asn-tRNA(Asn) + ADP + Phosphate + L-Glutamate + 2 H+ <-> Asp-tRNA(Asn) + H2O + ATP + L-Glutamine  (cytosol)
   Genes: sac:SACOL1961 or sae:NWMN_1839 or sau:SA1715

Synthesis and degradation of ketone bodies
1. Hydroxymethylglutaryl Coa Synthase, Mitochondrial, EC 2.3.3.10, 4.1.3.5
   H2O + Acetyl-CoA + Acetoacetyl-CoA -> HMG-CoA + CoA + H+  (cytosol)
   Genes: sau:SA2334

Biosynthesis of ansamycins
1. 1-deoxy-1-imino-D-erythrose 4-phosphate synthase, EC 2.2.1.1
   Aminofructose 6-phosphate + ribose-5-phosphate <-> Iminoerythrose 4-phosphate + Sedoheptulose7-phosphate  (cytosol)
   Genes: apv:Apar_0129 or sae:NWMN_1254

Butirosin and neomycin biosynthesis
1. FMN reductase, EC 1.5.1.-, 1.5.1.29, 1.5.1.38
   NADPH + FMN + H+ <-> NADP + FMNH2  (cytosol)
   Genes: sac:SACOL0453 or vne:CFK40_00455 or sam:MW0316 or ava:Ava_2443

Polyketide sugar unit biosynthesis
1. S-Adenosyl-L-Methionine:Dtdp-3-Amino-3,4,6-Trideoxy-Alpha-D-Glucopyranose 3-N,N-Dimethyltransferase, EC 2.1.1.234
   dTDP-3-amino-3,4,6-trideoxy-alpha-D-glucose + 2 S-Adenosyl-L-methionine -> dTDP-alpha-D-desosamine + 2 S-Adenosyl-homocysteine + 2 H+  (cytosol)
   Genes: ag:AAG13912

Lipopolysaccharide biosynthesis
1. Udp-2,3-Bis(3-Hydroxytetradecanoyl)Glucosamine:2,3-Bis-(3-Hydroxytetradecanoyl)-Alpha-D-Glucosaminyl-1-Phosphate 2,3-Bis(3-Hydroxytetradecanoyl)-Glucosaminyltransferase, EC 2.4.1.182
   UDP-2,3-bis(3-hydroxytetradecanoyl)glucosamine + Lipid X <-> Lipid A disaccharide + UDP  (cytosol)
   Genes: bacc:BRDCF_p905
2. CTP:3-deoxy-D-manno-octulosonate cytidylyltransferase, EC 2.7.7.38
   KDO + CTP -> CMP-KDO + PPi + H+  (cytosol)
   Genes: lyj:FKV23_08795

Biosynthesis of unsaturated fatty acids
1. rxn07573, EC 1.1.1.-
   3-Oxostearoyl-CoA + NADPH + H+ <-> 3-Hydroxystearoyl-CoA + NADP  (cytosol)
   Genes: orh:Ornrh_2321 or dte:Dester_1016 or sac:SACOL1299 or sac:SACOL1245

enterobacterial common antigen biosynthesis
1. Udp-N-Acetyl-D-Glucosamine:Undecaprenyl-Phosphate N-Acetyl-D-Glucosamine Phosphotransferase, EC 2.7.8.33
   UDP-N-acetylglucosamine + Undecaprenylphosphate <-> Undecaprenyl diphospho N-acetyl-glucosamine + UMP  (cytosol)
   Genes: sam:MW0709

Lysine degradation
1. D-Lysine:2-oxocarboxylate aminotransferase, EC 2.6.1.21
   D-Lysine + 2-Oxo acid <-> 2-Oxo-6-aminocaproate + D-Amino acid  (cytosol)
   Genes: sac:SACOL1800
2. L-2-Aminoadipate-6-semialdehyde:NADP+ 6-oxidoreductase, EC 1.2.1.31
   2-Aminoadipate 6-semialdehyde + H2O + NADP <-> NADPH + 2 H+ + L-2-Aminoadipate  (cytosol)

Phosphonate and phosphinate metabolism
1. acetyl-CoA:demethylphosphinothricin N-acetyltransferase, EC 2.3.1.-, 2.3.1.183
   Demethylphosphinothricin + Acetyl-CoA <-> N-Adpt + CoA + H+  (cytosol)
   Genes: strc:AA958_19955

Naphthalene degradation
1. Alcohol:Nad+ Oxidoreductase, EC 1.1.1.1
   (2-Naphthyl)methanol + NAD <-> 2-Naphthaldehyde + NADH + H+  (cytosol)
   Genes: sah:SaurJH1_0643 or sac:SACOL0135 or reh:H16_B1699 or ene:ENT_01630
2. 1-Hydroxymethylnaphthalene:Nad+ Oxidoreductase, EC 1.1.1.1
   1-Naphthalenemethanol + NAD <-> 1-Naphthaldehyde + NADH + H+  (cytosol)
   Genes: sah:SaurJH1_0643 or sac:SACOL0135 or reh:H16_B1699 or ene:ENT_01630

Retinol metabolism
1. Retinol Dehydrogenase, EC 1.1.1.1, 1.1.1.105
   Retinol + NAD <-> Retinal + NADH + H+  (cytosol)
   Genes: sah:SaurJH1_0643 or reh:H16_B1699 or ene:ENT_01630

Penicillin and cephalosporin biosynthesis
1. N-(5-Amino-5-Carboxypentanoyl)-L-Cysteinyl-D-Valine Synthase, EC 6.3.2.26
   L-Valine + H2O + 3 ATP + L-Cysteine + L-2-Aminoadipate -> ACV + 3 PPi + 3 AMP + 6 H+  (cytosol)
   Genes: amyy:YIM_39185

Sphingolipid metabolism
1. Sulfatide sulfohydrolase, EC 3.1.6.1, 3.1.6.8
   Sulfatide + H2O <-> Sulfate + H+ + Cerebroside  (cytosol)
   Genes: vir:X953_15095
2. Acylneuraminyl hydrolase, EC 3.2.1.18
   Cerebroside + 5-acetamido-3,5-dideoxy-D-glycero-beta-D-galacto-non-2-ulopyranosonate <-> GM4 + H2O  (cytosol)
   Genes: smb:smi_0601

Arachidonic acid metabolism
1. Glutathione: 15-HPETE oxidoreductase, EC 1.11.1.9
   15(S)-HPETE + 2 GSH -> 15(S)-HETE + H2O + Oxidized glutathione  (cytosol)
   Genes: sau:SA2414 or sau:SA1146
2. Glutathione: 5-HPETE oxidoreductase, EC 1.11.1.9
   5(S)-HPETE + 2 GSH -> 5-HETE + H2O + Oxidized glutathione  (cytosol)
   Genes: sau:SA2414 or sau:SA1146

4-hydroxyphenylacetate degradation
1. 4-Hydroxy-2-Oxo-Heptandioate Succinate Semialdehyde-Lyase (Pyruvate-Forming), EC 4.1.2.-, 4.1.2.52
   4-Hydroxy-2-ketopimelate <-> Pyruvate + 4-Oxobutanoate  (cytosol)
   Genes: pol:Bpro_4781

trehalose degradation I (low osmolarity)
1. R06113, EC 3.2.1.122, 3.2.1.93
   H2O + Trehalose 6-phosphate <-> beta-D-Glucose + beta-D-Glucose 6-phosphate  (cytosol)
   Genes: sac:SACOL0517

Geraniol degradation
1. 3-methylcrotonyl-CoA:acetyl-CoA C-acyltransferase, EC 2.3.1.-, 2.3.1.16
   5-Methyl-3-oxo-4-hexenoyl-CoA + CoA <-> Dimethylacryloyl-CoA + Acetyl-CoA  (cytosol)
   Genes: sac:SACOL0211
2. 7-methyl-3-oxo-6-octenoyl-CoA:acetyl-CoA C-acyltransferase, EC 2.3.1.-, 2.3.1.16
   7-Methyl-3-oxo-6-octenoyl-CoA + CoA <-> 5-Methylhex-4-enoyl-CoA + Acetyl-CoA  (cytosol)
   Genes: sac:SACOL0211

Ethylbenzene degradation
1. R05506, EC 2.3.1.-, 2.3.1.16
   Benzoyl acetyl-CoA + CoA <-> Benzoyl-CoA + Acetyl-CoA  (cytosol)
   Genes: sac:SACOL0211

citrate lyase activation
1. Atp:3'-Dephospho-Coa 5-Triphosphoribosyltransferase, EC 2.4.2.52, 2.7.8.25
   ATP + Dephospho-CoA <-> 2'-(5''-triphosphoribosyl)-3'-dephospho-CoA + Adenine  (cytosol)
   Genes: auh:AWM75_07060

Steroid hormone biosynthesis
1. Estrone 3-sulfate sulfohydrolase, EC 3.1.6.1, 3.1.6.2
   Estrone 3-sulfate + H2O -> Estrone + Sulfate + H+  (cytosol)
   Genes: vir:X953_15095

unsaturated, even numbered fatty acid beta-oxidation
1. Atech2, EC 4.2.1.119, 4.2.1.17, 4.2.1.55
   3-Hydroxybutanoyl-CoA <-> H2O + Crotonyl-CoA  (cytosol)
   Genes: dex:HWD60_13890

fatty acid beta-oxidation II (peroxisome)
1. Acyl-Coa Oxidase, EC 1.3.3.6
   O2 + Hexanoyl-CoA -> H2O2 + (2E)-Hexenoyl-CoA  (cytosol)
   Genes: csh:Closa_3930

iron reduction and absorption
1. RXN-9458.ce
   2 Fe2+ [extracellular] <-> 2 Fe2+ [cytosol]

poly(ribitol phosphate) wall teichoic acid biosynthesis I (B. subtilis)
1. Udp-N-Acetyl-D-Mannosamine:N-Acetyl-Beta-D-Glucosaminyldiphosphoundecaprenol Beta-1,4-N-Acetylmannosaminyltransferase, EC 2.4.1.187
   Undecaprenyl diphospho N-acetyl-glucosamine + UDP-N-acetyl-D-mannosamine <-> N-Acetyl-beta-D-mannosaminyl-1,4-N-acetyl-D- glucosaminyldiphosphoundecaprenol + UDP  (cytosol)

L-lysine biosynthesis I
1. L-Aspartate-4-Semialdehyde Hydro-Lyase (Adding Pyruvate And Cyclizing), EC 4.2.1.52
   Pyruvate + L-Aspartate4-semialdehyde -> Dihydrodipicolinate + 2 H2O + H+  (cytosol)

Tropane, piperidine and pyridine alkaloid biosynthesis
1. L-Lysine:NAD+ 6-oxidoreductase (deaminating), EC 1.4.1.18
   H2O + NAD + L-Lysine <-> NADH + NH3 + H+ + 2-Aminoadipate 6-semialdehyde  (cytosol)

nitrate reduction I (denitrification)
1. Trans-Rxn0-239.Cp
   Nitrite [extracellular] + Nitrate [extracellular] <-> Nitrite [cytosol] + Nitrate [cytosol]

rubber biosynthesis
1. Farnesyl Diphosphate:Isopentenyl Diphosphate Farnesyl Cistransferase, EC 2.5.1.-
   Isopentenyldiphosphate + Farnesyldiphosphate -> trans,trans,cis-Geranylgeranyl diphosphate + PPi + H+  (cytosol)

L-methionine biosynthesis IV (archaea)
1. rxn41427_c, EC 2.8.1.m
   2 Reduced-ferredoxins + 3 H+ + H2S + L-Aspartate4-semialdehyde <-> 2 Oxidized-ferredoxins + H2O + Homocysteine  (cytosol)

superpathway of fatty acid biosynthesis initiation (E. coli)
1. MALONYL-ACPDECARBOX-RXN, EC 2.3.1.-, 2.3.1.41, 4.1.1.-
   Malonyl-acyl-carrierprotein- <-> CO2 + Acetyl-ACP  (cytosol)

capsaicin biosynthesis
1. RXN-8926
   3 H2O + H+ + Isobutyryl-CoA + 2 Malonyl-acyl-carrierprotein- <-> (E)-8-methyl-6-nonenoate + 4 O2 + CoA + 2 ACP  (cytosol)
2. rxn41088_c
   9 NADPH + 8 H+ + Isobutyryl-CoA + 2 Malonyl-acyl-carrierprotein- <-> 5 H2O + 9 NADP + CoA + 2 ACP + (E)-8-methyl-6-nonenoate  (cytosol)

nitrite-dependent anaerobic methane oxidation
1. R09996
   2 NO <-> O2 + N2  (cytosol)

hydrogen production I
1. bifurcating [FeFe] hydrogenase, EC 1.12.1.4
   NAD + 2 H2 + 2 Oxidized-ferredoxins <-> NADH + 3 H+ + 2 Reduced-ferredoxins  (cytosol)